One subsystem of Escherichia_coli_Nissle_1917_SEED_model (chan-csu/modelEcnLggExoMetabolomes), a genome-scale metabolic model of Escherichia coli Nissle 1917: 10 reactions and 27 genes.
The model file names no subsystems; reactions are grouped by the subsystem or pathway that their identifiers have in BiGG, VMH, KEGG or MetaCyc, so a group may be only a fragment of its pathway.

- ATP + Coenzyme A + Acetate -> Diphosphate + AMP + Acetyl-CoA in the cytosol. Acetyl-CoA synthetase (EC 6.2.1.1), encoded by ECOLIN_RS23550. KEGG R00235; MetaNetX MNXR95413. PROTEIN_ASSOCIATION:ECOLIN_RS23550
- Nicotinamide adenine dinucleotide + Coenzyme A + Acetaldehyde <-> H+ + Nicotinamide adenine dinucleotide - reduced + Acetyl-CoA in the cytosol. Acetaldehyde dehydrogenase (acetylating) (EC 1.2.1.10), encoded by ECOLIN_RS07500. KEGG R00228; MetaNetX MNXR95210. PROTEIN_ASSOCIATION:ECOLIN_RS07500
- Phosphate + Acetyl-CoA <-> Coenzyme A + Acetyl phosphate in the cytosol. Phosphotransacetylase (EC 2.3.1.8), encoded by ECOLIN_RS13335 or ECOLIN_RS14030. KEGG R00230; MetaNetX MNXR103319. PROTEIN_ASSOCIATION:(ECOLIN_RS13335 or ECOLIN_RS14030)
- ATP + Acetate <-> ADP + Acetyl phosphate in the cytosol. Acetate kinase (EC 2.7.2.1, 2.7.2.15), encoded by ECOLIN_RS13330 or ECOLIN_RS17930. KEGG R00315; MetaNetX MNXR95269. PROTEIN_ASSOCIATION:(ECOLIN_RS13330 or ECOLIN_RS17930)
- Pyruvate + Coenzyme A + 2 Flavodoxin semi oxidized <-> H+ + CO2 + Acetyl-CoA + 2 Flavodoxin reduced in the cytosol. Pyruvate synthase, encoded by (ECOLIN_RS08095 and ECOLIN_RS03710) or (ECOLIN_RS08095 and ECOLIN_RS16130). MetaNetX MNXR103064. PROTEIN_ASSOCIATION:((ECOLIN_RS08095 and ECOLIN_RS03710) or (ECOLIN_RS08095 and ECOLIN_RS16130))
- Nicotinamide adenine dinucleotide + Ethanol <-> H+ + Nicotinamide adenine dinucleotide - reduced + Acetaldehyde in the cytosol. Alcohol dehydrogenase (ethanol) (EC 1.1.1.1, 1.1.1.71), encoded by (ECOLIN_RS07500 or ECOLIN_RS08520) or (ECOLIN_RS07895 or ECOLIN_RS31120 or ECOLIN_RS03655). KEGG R00754; MetaNetX MNXR95725. GPR from KBase (rxn00543): ( ECOLIN_RS07895 | ECOLIN_RS31120 | ECOLIN_RS03655 )
- H+ + Oxaloacetate -> Pyruvate + CO2 in the cytosol. Oxaloacetate decarboxylase (EC 1.1.1.38, 1.1.1.40, 4.1.1.-, 4.1.1.3), encoded by ECOLIN_RS10305. KEGG R00217, R00219; MetaNetX MNXR102097. PROTEIN_ASSOCIATION:ECOLIN_RS10305
- Pyruvate + Coenzyme A -> Formate + Acetyl-CoA in the cytosol. Pyruvate formate lyase (EC 2.3.1.54), encoded by (ECOLIN_RS22810 and ECOLIN_RS22815) or (ECOLIN_RS04780 and unknown gene) or (ECOLIN_RS04780 and ECOLIN_RS17925) or (unknown gene and ECOLIN_RS04780 and ECOLIN_RS14595). KEGG R00212; MetaNetX MNXR102514. PROTEIN_ASSOCIATION:((ECOLIN_RS22810 and ECOLIN_RS22815) or (ECOLIN_RS04780 and Unknown) or (ECOLIN_RS04780 and ECOLIN_RS17925) or (Unknown and ECOLIN_RS04780 and ECOLIN_RS14595))
- H+ + Formate -> CO2 + Hydrogen in the cytosol. Formate-hydrogen lyase, encoded by (ECOLIN_RS23625 and unknown genes or (ECOLIN_RS23625 and ECOLIN_RS15195 and ECOLIN_RS15200 and ECOLIN_RS15215 and ECOLIN_RS15210 and ECOLIN_RS15220 and ECOLIN_RS15205). MetaNetX MNXR99594. PROTEIN_ASSOCIATION:((ECOLIN_RS23625 and Unknown and Unknown and Unknown and Unknown and Unknown and Unknown and Unknown and Unknown and Unknown and Unknown) or (ECOLIN_RS23625 and ECOLIN_RS15195 and ECOLIN_RS15200 and ECOLIN_RS15215 and ECOLIN_RS15210 and ECOLIN_RS15220 and ECOLIN_RS15205))
- Nicotinamide adenine dinucleotide + D-Lactate <-> Pyruvate + H+ + Nicotinamide adenine dinucleotide - reduced in the cytosol. D-lactate dehydrogenase (EC 1.1.1.28), encoded by ECOLIN_RS08110. KEGG R00704; MetaNetX MNXR101037. PROTEIN_ASSOCIATION:ECOLIN_RS08110

Subsystem: Pyruvate metabolism